Lactobacillus plantarum strain CGMCC 8198 (Tjmoutinho/Lactobacillus): Transport
Organism: Lactiplantibacillus plantarum
107 reactions and 111 genes.
The model file names no subsystems; reactions are grouped by the subsystem or pathway that their identifiers have in BiGG, VMH, KEGG or MetaCyc, so a group may be only a fragment of its pathway.

reaction | equation | compartment | EC | gene rule | PMID
hydrogenase (ubiquinone-8: 2 protons) | 2 H+ [cytosol] + H2 [cytosol] + Ubiquinone-8 [cytosol] => 2 H+ [extracellular] + Ubiquinol-8 [cytosol] | several | 1.18.99.1 | 1590_._308_._peg_._799 | -
L-methionine R-oxide transport via ABC system | H2O [cytosol] + ATP [cytosol] + L-methionine R-oxide [extracellular] => ADP [cytosol] + Phosphate [cytosol] + H+ [cytosol] + L-methionine R-oxide [cytosol] | several | - | (1590_._308_._peg_._1286 or 1590_._308_._peg_._1875 or 1590_._308_._peg_._2585) and (1590_._308_._peg_._1287 or 1590_._308_._peg_._1874 or 1590_._308_._peg_._2583) | -
Lead (Pb+2) ABC transporter | H2O [cytosol] + ATP [cytosol] + Pb [cytosol] => ADP [cytosol] + Phosphate [cytosol] + H+ [cytosol] + Pb [extracellular] | several | - | 1590_._308_._peg_._2510 or 1590_._308_._peg_._2780 or 1590_._308_._peg_._2808 | -
glycine transport in/out via proton symport | Glycine [extracellular] + H+ [extracellular] <=> Glycine [cytosol] + H+ [cytosol] | several | 2.A.3.1.- | 1590_._308_._peg_._1350 or 1590_._308_._peg_._1780 or 1590_._308_._peg_._2788 | -
oligopeptide-transporting ATPase | H2O [cytosol] + ATP [cytosol] + L-alanylglycine [extracellular] => ADP [cytosol] + Phosphate [cytosol] + H+ [cytosol] + L-alanylglycine [cytosol] | several | 3.6.3.23, 3.A.1.5.- | 1590_._308_._peg_._832 or 1590_._308_._peg_._830 or 1590_._308_._peg_._831 or (1590_._308_._peg_._1697 or 1590_._308_._peg_._1698 or 1590_._308_._peg_._424 or 1590_._308_._peg_._494 or 1590_._308_._peg_._553 or 1590_._308_._peg_._828) | -
Dipeptide transport via ABC system (ala-thr) | H2O [cytosol] + ATP [cytosol] + ala-L-Thr-L [extracellular] => ADP [cytosol] + Phosphate [cytosol] + H+ [cytosol] + ala-L-Thr-L [cytosol] | several | 3.A.1.5.- | 1590_._308_._peg_._832 or 1590_._308_._peg_._830 or 1590_._308_._peg_._831 or (1590_._308_._peg_._1697 or 1590_._308_._peg_._1698 or 1590_._308_._peg_._424 or 1590_._308_._peg_._494 or 1590_._308_._peg_._553 or 1590_._308_._peg_._828) | -
Dipeptide transport via ABC system (ala-glu) | H2O [cytosol] + ATP [cytosol] + ala-L-glu-L [extracellular] => ADP [cytosol] + Phosphate [cytosol] + H+ [cytosol] + ala-L-glu-L [cytosol] | several | 3.A.1.5.- | 1590_._308_._peg_._832 or 1590_._308_._peg_._830 or 1590_._308_._peg_._831 or (1590_._308_._peg_._1697 or 1590_._308_._peg_._1698 or 1590_._308_._peg_._424 or 1590_._308_._peg_._494 or 1590_._308_._peg_._553 or 1590_._308_._peg_._828) | -
salicin transport via PEP:Pyr PTS | Phosphoenolpyruvate [cytosol] + Salicin [extracellular] <=> Pyruvate [cytosol] + Salicin-6P [cytosol] | several | - | (1590_._308_._peg_._2703 or 1590_._308_._peg_._602 or 1590_._308_._peg_._620) and (1590_._308_._peg_._2703 or 1590_._308_._peg_._602 or 1590_._308_._peg_._620) and (1590_._308_._peg_._602 or 1590_._308_._peg_._620) and 1590_._308_._peg_._840 | -
D-glucosamine transport via PEP:Pyr PTS | Phosphoenolpyruvate [cytosol] + GLUM [extracellular] <=> Pyruvate [cytosol] + D-Glucosamine phosphate [cytosol] | several | - | 1590_._308_._peg_._840 | -
D-fructose transport via PEP:Pyr PTS | Phosphoenolpyruvate [cytosol] + D-Fructose [extracellular] <=> Pyruvate [cytosol] + D-fructose-1-phosphate [cytosol] | several | - | 1590_._308_._peg_._1585 and 1590_._308_._peg_._1585 and 1590_._308_._peg_._1585 and 1590_._308_._peg_._840 | -
mannitol transport via PEP:Pyr PTS | Phosphoenolpyruvate [cytosol] + D-Mannitol [extracellular] <=> Pyruvate [cytosol] + D-mannitol-1-phosphate [cytosol] | several | - | 1590_._308_._peg_._2058 and 1590_._308_._peg_._2058 and 1590_._308_._peg_._2060 and 1590_._308_._peg_._840 | -
maltose transport via PEP:Pyr PTS | Phosphoenolpyruvate [cytosol] + Maltose [extracellular] <=> Pyruvate [cytosol] + maltose-6-phosphate [cytosol] | several | - | 1590_._308_._peg_._840 | -
sucrose transport via PEP:Pyr PTS | Phosphoenolpyruvate [cytosol] + Sucrose [extracellular] <=> Pyruvate [cytosol] + 6-Phosphosucrose [cytosol] | several | - | (1590_._308_._peg_._1685 or 1590_._308_._peg_._2693) and (1590_._308_._peg_._1685 or 1590_._308_._peg_._2693) and 1590_._308_._peg_._840 | -
Galactitol transport via PEP:Pyr PTS | Phosphoenolpyruvate [cytosol] + Dulcose [extracellular] <=> Pyruvate [cytosol] + Galactitol 1-phosphate [cytosol] | several | - | 1590_._308_._peg_._2915 and 1590_._308_._peg_._2916 and 1590_._308_._peg_._840 | -
N-Acetyl-D-glucosamine transport via PEP:Pyr PTS | Phosphoenolpyruvate [cytosol] + N-Acetyl-D-glucosamine [extracellular] <=> Pyruvate [cytosol] + N-Acetyl-D-glucosamine 6-phosphate [cytosol] | several | - | (1590_._308_._peg_._2020 or 1590_._308_._peg_._2447) and (1590_._308_._peg_._2020 or 1590_._308_._peg_._2447) and 1590_._308_._peg_._840 | -
arbutin transport via PEP:Pyr PTS | Phosphoenolpyruvate [cytosol] + Ursin [extracellular] <=> Pyruvate [cytosol] + Arbutin-6P [cytosol] | several | - | (1590_._308_._peg_._2703 or 1590_._308_._peg_._602 or 1590_._308_._peg_._620) and (1590_._308_._peg_._2703 or 1590_._308_._peg_._602 or 1590_._308_._peg_._620) and (1590_._308_._peg_._602 or 1590_._308_._peg_._620) and 1590_._308_._peg_._840 | -
D-sorbitol transport via PEP:Pyr PTS | Phosphoenolpyruvate [cytosol] + Sorbitol [extracellular] <=> Pyruvate [cytosol] + Sorbitol 6-phosphate [cytosol] | several | - | 1590_._308_._peg_._2945 and 1590_._308_._peg_._2947 and 1590_._308_._peg_._840 | -
D-mannose transport via PEP:Pyr PTS | Phosphoenolpyruvate [cytosol] + D-Mannose [extracellular] <=> Pyruvate [cytosol] + D-mannose-6-phosphate [cytosol] | several | - | 1590_._308_._peg_._297 or ((1590_._308_._peg_._295 or 1590_._308_._peg_._300 or 1590_._308_._peg_._301) and (1590_._308_._peg_._295 or 1590_._308_._peg_._300 or 1590_._308_._peg_._301) and 1590_._308_._peg_._296 and 1590_._308_._peg_._840) | -
D-glucose transport via PEP:Pyr PTS | D-Glucose [extracellular] + Phosphoenolpyruvate [cytosol] <=> Pyruvate [cytosol] + D-glucose-6-phosphate [cytosol] | several | - | 1590_._308_._peg_._840 | -
trehalose transport via PEP:Pyr PTS | Phosphoenolpyruvate [cytosol] + TRHL [extracellular] <=> Pyruvate [cytosol] + Trehalose 6-phosphate [cytosol] | several | - | (1590_._308_._peg_._2080 or 1590_._308_._peg_._2081 or 1590_._308_._peg_._2717) and (1590_._308_._peg_._2080 or 1590_._308_._peg_._2081 or 1590_._308_._peg_._2717) and 1590_._308_._peg_._840 | -
cellobiose transport via PEP:Pyr PTS | Phosphoenolpyruvate [cytosol] + CELB [extracellular] <=> Pyruvate [cytosol] + cellobiose 6-phoshate [cytosol] | several | - | ((1590_._308_._peg_._147 or 1590_._308_._peg_._2295 or 1590_._308_._peg_._2296 or 1590_._308_._peg_._2484 or 1590_._308_._peg_._3019 or 1590_._308_._peg_._37 or 1590_._308_._peg_._40) and 1590_._308_._peg_._2255) or (1590_._308_._peg_._2256 or 1590_._308_._peg_._2483) | -
Cadmium-translocating P-type ATPase | H2O [cytosol] + ATP [cytosol] + Cd2+ [cytosol] => ADP [cytosol] + Phosphate [cytosol] + H+ [cytosol] + Cd2+ [extracellular] | several | 3.6.3.3, 3.6.3.46, 3.A.3.-.- | 1590_._308_._peg_._2510 or 1590_._308_._peg_._2780 or 1590_._308_._peg_._2808 | -
ATP phosphohydrolase (glycerol-3-phosphate-importing) | H2O [cytosol] + ATP [cytosol] + Glycerol-3-phosphate [extracellular] => ADP [cytosol] + Phosphate [cytosol] + H+ [cytosol] + Glycerol-3-phosphate [cytosol] | several | 3.6.3.20, 7.6.2.j | (1590_._308_._peg_._913 or 1590_._308_._peg_._914) or 1590_._308_._peg_._912 | -
H2Ot5 | H2O [cytosol] => H2O [extracellular] | several | - | - | -
Na+/glutamate symport | L-Glutamate [extracellular] + Na+ [extracellular] <=> L-Glutamate [cytosol] + Na+ [cytosol] | several | - | 1590_._308_._peg_._2309 | -
L-arabinose transport via proton symport | H+ [extracellular] + L-Arabinose [extracellular] <=> H+ [cytosol] + L-Arabinose [cytosol] | several | - | 1590_._308_._peg_._2925 | -
oligopeptide-transporting ATPase | H2O [cytosol] + ATP [cytosol] + Cys-Gly [extracellular] => ADP [cytosol] + Phosphate [cytosol] + H+ [cytosol] + Cys-Gly [cytosol] | several | 3.6.3.23, 3.A.1.5.- | 1590_._308_._peg_._832 or 1590_._308_._peg_._830 or 1590_._308_._peg_._831 or (1590_._308_._peg_._1697 or 1590_._308_._peg_._1698 or 1590_._308_._peg_._424 or 1590_._308_._peg_._494 or 1590_._308_._peg_._553 or 1590_._308_._peg_._828) | -
D-gluconate transport via proton symport, reversible | H+ [extracellular] + GLCN [extracellular] <=> H+ [cytosol] + GLCN [cytosol] | several | - | 1590_._308_._peg_._197 | -
Ammonia transport via diffusion | NH3 [extracellular] <=> NH3 [cytosol] | several | - | 1590_._308_._peg_._2596 | -
iron (II) transport via ABC system | H2O [cytosol] + ATP [cytosol] + Fe2+ [extracellular] => ADP [cytosol] + Phosphate [cytosol] + H+ [cytosol] + Fe2+ [cytosol] | several | - | 1590_._308_._peg_._1019 | -
oligopeptide-transporting ATPase | H2O [cytosol] + ATP [cytosol] + Gly-Met [extracellular] => ADP [cytosol] + Phosphate [cytosol] + H+ [cytosol] + Gly-Met [cytosol] | several | 3.6.3.23, 3.A.1.5.- | 1590_._308_._peg_._832 or 1590_._308_._peg_._830 or 1590_._308_._peg_._831 or (1590_._308_._peg_._1697 or 1590_._308_._peg_._1698 or 1590_._308_._peg_._424 or 1590_._308_._peg_._494 or 1590_._308_._peg_._553 or 1590_._308_._peg_._828) | -
phosphate-transporting ATPase | H2O [cytosol] + ATP [cytosol] + Phosphate [extracellular] <=> ADP [cytosol] + 2 Phosphate [cytosol] + H+ [cytosol] | several | 3.6.3.27, 3.A.1.7.-, 7.3.2.1 | (1590_._308_._peg_._380 or 1590_._308_._peg_._390) and (1590_._308_._peg_._393 or 1590_._308_._peg_._394) and 1590_._308_._peg_._391 and 1590_._308_._peg_._392 | -
nonpolar-amino-acid-transporting ATPase | H2O [cytosol] + ATP [cytosol] + L-Methionine [extracellular] => ADP [cytosol] + Phosphate [cytosol] + L-Methionine [cytosol] + H+ [cytosol] | several | 3.6.3.22 | (1590_._308_._peg_._1286 or 1590_._308_._peg_._1875 or 1590_._308_._peg_._2585) and (1590_._308_._peg_._1287 or 1590_._308_._peg_._1874 or 1590_._308_._peg_._2583) | -
cytochrome oxidase bo3 (ubiquinol-8: 2.5 protons) | 0.5 O2 [cytosol] + 2.5 H+ [cytosol] + Ubiquinol-8 [cytosol] => H2O [cytosol] + 2.5 H+ [extracellular] + Ubiquinone-8 [cytosol] | several | - | 1590_._308_._peg_._799 and 1590_._308_._peg_._800 | -
Choline ABC transport | H2O [cytosol] + ATP [cytosol] + Choline sulfate [extracellular] => ADP [cytosol] + Phosphate [cytosol] + H+ [cytosol] + Choline sulfate [cytosol] | several | - | 1590_._308_._peg_._1153 | -
zinc transport via ABC system | H2O [cytosol] + ATP [cytosol] + Zn2+ [extracellular] => ADP [cytosol] + Phosphate [cytosol] + Zn2+ [cytosol] + H+ [cytosol] | several | 3.A.1.15.-, 7.2.2.s | 1590_._308_._peg_._60 | -
choline transport via ABC system | H2O [cytosol] + ATP [cytosol] + Choline [extracellular] => ADP [cytosol] + Phosphate [cytosol] + H+ [cytosol] + Choline [cytosol] | several | - | 1590_._308_._peg_._1153 | -
oligopeptide-transporting ATPase | H2O [cytosol] + ATP [cytosol] + ala-L-asp-L [extracellular] => ADP [cytosol] + Phosphate [cytosol] + H+ [cytosol] + ala-L-asp-L [cytosol] | several | 3.6.3.23, 3.A.1.5.- | 1590_._308_._peg_._832 or 1590_._308_._peg_._830 or 1590_._308_._peg_._831 or (1590_._308_._peg_._1697 or 1590_._308_._peg_._1698 or 1590_._308_._peg_._424 or 1590_._308_._peg_._494 or 1590_._308_._peg_._553 or 1590_._308_._peg_._828) | -
Gly-Phe ABC transporters | H2O [cytosol] + ATP [cytosol] + Gly-Phe [extracellular] => ADP [cytosol] + Phosphate [cytosol] + H+ [cytosol] + Gly-Phe [cytosol] | several | 3.A.1.5.- | 1590_._308_._peg_._832 or 1590_._308_._peg_._830 or 1590_._308_._peg_._831 or (1590_._308_._peg_._1697 or 1590_._308_._peg_._1698 or 1590_._308_._peg_._424 or 1590_._308_._peg_._494 or 1590_._308_._peg_._553 or 1590_._308_._peg_._828) | -
D-serine transport via proton symport | H+ [extracellular] + D-Serine [extracellular] <=> H+ [cytosol] + D-Serine [cytosol] | several | 2.A.3.1.- | 1590_._308_._peg_._1350 or 1590_._308_._peg_._1780 or 1590_._308_._peg_._2788 | -
SERt2 | L-Serine [extracellular] + H+ [extracellular] <=> L-Serine [cytosol] + H+ [cytosol] | several | 2.A.42.-.- | (1590_._308_._peg_._1350 or 1590_._308_._peg_._1780 or 1590_._308_._peg_._2788) or 1590_._308_._peg_._76 | -
D-xylose transport in via proton symport | H+ [extracellular] + Xylose [extracellular] <=> H+ [cytosol] + Xylose [cytosol] | several | - | 1590_._308_._peg_._2925 or (1590_._308_._peg_._2574 or 1590_._308_._peg_._680) | -
D-methionine transport via ABC system | H2O [cytosol] + ATP [cytosol] + D-Methionine [extracellular] => ADP [cytosol] + Phosphate [cytosol] + H+ [cytosol] + D-Methionine [cytosol] | several | 7.4.2.j | (1590_._308_._peg_._1286 or 1590_._308_._peg_._1875 or 1590_._308_._peg_._2585) and (1590_._308_._peg_._1287 or 1590_._308_._peg_._1874 or 1590_._308_._peg_._2583) | -
Butyro-betaine ABC transport | H2O [cytosol] + ATP [cytosol] + Butyro-betaine [extracellular] => ADP [cytosol] + Phosphate [cytosol] + H+ [cytosol] + Butyro-betaine [cytosol] | several | - | 1590_._308_._peg_._2613 and 1590_._308_._peg_._2613 and 1590_._308_._peg_._2614 | -
Gly-Cys ABC transporters | H2O [cytosol] + ATP [cytosol] + Gly-Cys [extracellular] => ADP [cytosol] + Phosphate [cytosol] + H+ [cytosol] + Gly-Cys [cytosol] | several | 3.A.1.5.- | 1590_._308_._peg_._832 or 1590_._308_._peg_._830 or 1590_._308_._peg_._831 or (1590_._308_._peg_._1697 or 1590_._308_._peg_._1698 or 1590_._308_._peg_._424 or 1590_._308_._peg_._494 or 1590_._308_._peg_._553 or 1590_._308_._peg_._828) | -
Xanthine ion-coupled transport | H+ [extracellular] + XAN [extracellular] <=> H+ [cytosol] + XAN [cytosol] | several | 2.A.40.-.- | 1590_._308_._peg_._267 | -
oligopeptide-transporting ATPase | H2O [cytosol] + ATP [cytosol] + Gly-Gln [extracellular] => ADP [cytosol] + Phosphate [cytosol] + H+ [cytosol] + Gly-Gln [cytosol] | several | 3.6.3.23, 3.A.1.5.- | 1590_._308_._peg_._832 or 1590_._308_._peg_._830 or 1590_._308_._peg_._831 or (1590_._308_._peg_._1697 or 1590_._308_._peg_._1698 or 1590_._308_._peg_._424 or 1590_._308_._peg_._494 or 1590_._308_._peg_._553 or 1590_._308_._peg_._828) | -
allantoin transport in via proton symport | H+ [extracellular] + Allantoin [extracellular] <=> H+ [cytosol] + Allantoin [cytosol] | several | - | 1590_._308_._peg_._2816 | -
D-alanine transport via proton symport | H+ [extracellular] + D-Alanine [extracellular] <=> H+ [cytosol] + D-Alanine [cytosol] | several | 2.A.3.1.- | (1590_._308_._peg_._1350 or 1590_._308_._peg_._1780 or 1590_._308_._peg_._2788) or (1590_._308_._peg_._1350 or 1590_._308_._peg_._1780 or 1590_._308_._peg_._2788) | -
D-galactose transport in via proton symport | H+ [extracellular] + Galactose [extracellular] <=> H+ [cytosol] + Galactose [cytosol] | several | - | 1590_._308_._peg_._2925 | -
cytosine transport in via proton symport | H+ [extracellular] + Cytosine [extracellular] <=> H+ [cytosol] + Cytosine [cytosol] | several | - | 1590_._308_._peg_._2816 | -
Na+/malate symporter | L-Malate [extracellular] + Na+ [extracellular] <=> L-Malate [cytosol] + Na+ [cytosol] | several | - | 1590_._308_._peg_._524 or 1590_._308_._peg_._780 | -
a-ketoglutarate/malate translocator, extracellular | 2-Oxoglutarate [cytosol] + L-Malate [extracellular] <=> 2-Oxoglutarate [extracellular] + L-Malate [cytosol] | several | - | 1590_._308_._peg_._768 | -
Transport of a-ketoglutarate, extracellular | 2-Oxoglutarate [extracellular] + H+ [extracellular] <=> 2-Oxoglutarate [cytosol] + H+ [cytosol] | several | 2.A.1.6.- | 1590_._308_._peg_._524 or 1590_._308_._peg_._780 | -
Maltose permease MAL31 | H+ [extracellular] + L-Malate [extracellular] <=> H+ [cytosol] + L-Malate [cytosol] | several | 2.A.56.-.- | 1590_._308_._peg_._524 or 1590_._308_._peg_._780 | -
Thiamine transporter | H+ [extracellular] + Thiamin [extracellular] <=> H+ [cytosol] + Thiamin [cytosol] | several | - | 1590_._308_._peg_._2816 | -
L-lactate reversible transport via proton symport | H+ [extracellular] + L-Lactate [extracellular] <=> H+ [cytosol] + L-Lactate [cytosol] | several | - | 1590_._308_._peg_._1353 | -
L-lysine reversible transport via proton symport | L-Lysine [extracellular] + H+ [extracellular] <=> L-Lysine [cytosol] + H+ [cytosol] | several | - | 1590_._308_._peg_._705 | -
Glycine betaine transport via ABC system | H2O [cytosol] + ATP [cytosol] + BET [extracellular] => ADP [cytosol] + Phosphate [cytosol] + H+ [cytosol] + BET [cytosol] | several | 3.A.1.12.- | (1590_._308_._peg_._2613 and 1590_._308_._peg_._2613 and 1590_._308_._peg_._2614) or 1590_._308_._peg_._2614 | -
Gly-Try ABC transporters | H2O [cytosol] + ATP [cytosol] + Gly-Tyr [extracellular] => ADP [cytosol] + Phosphate [cytosol] + H+ [cytosol] + Gly-Tyr [cytosol] | several | 3.A.1.5.- | 1590_._308_._peg_._832 or 1590_._308_._peg_._830 or 1590_._308_._peg_._831 or (1590_._308_._peg_._1697 or 1590_._308_._peg_._1698 or 1590_._308_._peg_._424 or 1590_._308_._peg_._494 or 1590_._308_._peg_._553 or 1590_._308_._peg_._828) | -
ATP phosphohydrolase (ferric-ion-transporting) | H2O [cytosol] + ATP [cytosol] + fe3 [extracellular] => ADP [cytosol] + Phosphate [cytosol] + H+ [cytosol] + fe3 [cytosol] | several | 3.6.3.30, 7.2.2.e | - | -
Proton sodium antiport | H+ [cytosol] + Na+ [extracellular] <=> H+ [extracellular] + Na+ [cytosol] | several | - | (1590_._308_._peg_._2318 or 1590_._308_._peg_._3044) or (1590_._308_._peg_._2145 or 1590_._308_._peg_._2194 or 1590_._308_._peg_._455 or 1590_._308_._peg_._617) or (1590_._308_._peg_._2145 or 1590_._308_._peg_._2194 or 1590_._308_._peg_._455 or 1590_._308_._peg_._617) | -
Nitrate reductase (Menaquinol-8) | 2 H+ [cytosol] + Nitrate [cytosol] + Menaquinol 8 [cytosol] <=> H2O [cytosol] + 2 H+ [extracellular] + Nitrite [cytosol] + Menaquinone 8 [cytosol] | several | - | 1590_._308_._peg_._1049 and 1590_._308_._peg_._1050 and 1590_._308_._peg_._1051 and 1590_._308_._peg_._1052 | -
manganese transport in via proton symport | Mn2+ [extracellular] + H+ [extracellular] => Mn2+ [cytosol] + H+ [cytosol] | several | 2.A.55.-.- | 1590_._308_._peg_._2087 or 1590_._308_._peg_._2469 or 1590_._308_._peg_._3026 or 1590_._308_._peg_._888 | -
cobalt transport in/out via permease (no H+) | Co2+ [cytosol] <=> Co2+ [extracellular] | several | - | 1590_._308_._peg_._1748 | -
Nitrate reductase (Ubiquinol-8) | 2 H+ [cytosol] + Nitrate [cytosol] + Ubiquinol-8 [cytosol] => H2O [cytosol] + 2 H+ [extracellular] + Nitrite [cytosol] + Ubiquinone-8 [cytosol] | several | 1.7.99.4 | 1590_._308_._peg_._1049 and 1590_._308_._peg_._1050 and 1590_._308_._peg_._1051 and 1590_._308_._peg_._1052 | -
arsenobetaine transport in via ABC system | H2O [cytosol] + ATP [cytosol] + ARSENOBETAINE [extracellular] => ADP [cytosol] + Phosphate [cytosol] + H+ [cytosol] + ARSENOBETAINE [cytosol] | several | - | 1590_._308_._peg_._2613 and 1590_._308_._peg_._2613 and 1590_._308_._peg_._2614 | -
L-methionine S-oxide transport via ABC system | H2O [cytosol] + ATP [cytosol] + L-Methionine S-oxide [extracellular] => ADP [cytosol] + Phosphate [cytosol] + H+ [cytosol] + L-Methionine S-oxide [cytosol] | several | - | (1590_._308_._peg_._1286 or 1590_._308_._peg_._1875 or 1590_._308_._peg_._2585) and (1590_._308_._peg_._1287 or 1590_._308_._peg_._1874 or 1590_._308_._peg_._2583) | -
Mercury (Hg+2) ABC transporter | H2O [cytosol] + ATP [cytosol] + Hg2+ [cytosol] => ADP [cytosol] + Phosphate [cytosol] + H+ [cytosol] + Hg2+ [extracellular] | several | - | 1590_._308_._peg_._2510 or 1590_._308_._peg_._2780 or 1590_._308_._peg_._2808 | -
oligopeptide-transporting ATPase | H2O [cytosol] + ATP [cytosol] + Ala-Leu [extracellular] => ADP [cytosol] + Phosphate [cytosol] + H+ [cytosol] + Ala-Leu [cytosol] | several | 3.6.3.23, 3.A.1.5.- | 1590_._308_._peg_._832 or 1590_._308_._peg_._830 or 1590_._308_._peg_._831 or (1590_._308_._peg_._1697 or 1590_._308_._peg_._1698 or 1590_._308_._peg_._424 or 1590_._308_._peg_._494 or 1590_._308_._peg_._553 or 1590_._308_._peg_._828) | -
oligopeptide-transporting ATPase | H2O [cytosol] + ATP [cytosol] + gly-asp-L [extracellular] => ADP [cytosol] + Phosphate [cytosol] + H+ [cytosol] + gly-asp-L [cytosol] | several | 3.6.3.23 | 1590_._308_._peg_._832 or 1590_._308_._peg_._830 or 1590_._308_._peg_._831 or (1590_._308_._peg_._1697 or 1590_._308_._peg_._1698 or 1590_._308_._peg_._424 or 1590_._308_._peg_._494 or 1590_._308_._peg_._553 or 1590_._308_._peg_._828) | -
cytochrome oxidase bd (menaquinol-8: 2 protons) | 0.5 O2 [cytosol] + 2 H+ [cytosol] + Menaquinol 8 [cytosol] => H2O [cytosol] + 2 H+ [extracellular] + Menaquinone 8 [cytosol] | several | - | 1590_._308_._peg_._799 or 1590_._308_._peg_._800 | -
monosaccharide-transporting ATPase | H2O [cytosol] + ATP [cytosol] + D-Ribose [extracellular] => ADP [cytosol] + Phosphate [cytosol] + H+ [cytosol] + D-Ribose [cytosol] | several | 3.6.3.17 | 1590_._308_._peg_._2951 | -
Hypoxanthine ion-coupled transport | H+ [extracellular] + HYXN [extracellular] <=> H+ [cytosol] + HYXN [cytosol] | several | - | 1590_._308_._peg_._269 or 1590_._308_._peg_._569 | -
Crotono-betaine ABC transport | H2O [cytosol] + ATP [cytosol] + crotonobetaine [extracellular] => ADP [cytosol] + Phosphate [cytosol] + H+ [cytosol] + crotonobetaine [cytosol] | several | - | 1590_._308_._peg_._2613 and 1590_._308_._peg_._2613 and 1590_._308_._peg_._2614 | -
Dipeptide transport via ABC system (gly-pro-L) | H2O [cytosol] + ATP [cytosol] + gly-pro-L [extracellular] => ADP [cytosol] + Phosphate [cytosol] + H+ [cytosol] + gly-pro-L [cytosol] | several | 3.A.1.5.- | 1590_._308_._peg_._832 or 1590_._308_._peg_._830 or 1590_._308_._peg_._831 or (1590_._308_._peg_._1697 or 1590_._308_._peg_._1698 or 1590_._308_._peg_._424 or 1590_._308_._peg_._494 or 1590_._308_._peg_._553 or 1590_._308_._peg_._828) | -
Gly-Leu ABC transporters | H2O [cytosol] + ATP [cytosol] + Gly-Leu [extracellular] => ADP [cytosol] + Phosphate [cytosol] + H+ [cytosol] + Gly-Leu [cytosol] | several | 3.A.1.5.- | 1590_._308_._peg_._832 or 1590_._308_._peg_._830 or 1590_._308_._peg_._831 or (1590_._308_._peg_._1697 or 1590_._308_._peg_._1698 or 1590_._308_._peg_._424 or 1590_._308_._peg_._494 or 1590_._308_._peg_._553 or 1590_._308_._peg_._828) | -
Biotin ABC transporter | H2O [cytosol] + ATP [cytosol] + BIOT [extracellular] => ADP [cytosol] + Phosphate [cytosol] + H+ [cytosol] + BIOT [cytosol] | several | - | 1590_._308_._peg_._2579 | -
ABC-type manganese permease complex | H2O [cytosol] + ATP [cytosol] + Mn2+ [extracellular] => ADP [cytosol] + Phosphate [cytosol] + Mn2+ [cytosol] + H+ [cytosol] | several | 3.6.3.35, 3.A.1.15.-, 7.2.2.c | 1590_._308_._peg_._775 and 1590_._308_._peg_._776 and 1590_._308_._peg_._777 | -
O2 transport via diffusion | O2 [extracellular] <=> O2 [cytosol] | several | - | - | -
Dipeptide transport via ABC system (gly-glu) | H2O [cytosol] + ATP [cytosol] + gly-glu-L [extracellular] => ADP [cytosol] + Phosphate [cytosol] + H+ [cytosol] + gly-glu-L [cytosol] | several | - | 1590_._308_._peg_._832 or 1590_._308_._peg_._830 or 1590_._308_._peg_._831 or (1590_._308_._peg_._1697 or 1590_._308_._peg_._1698 or 1590_._308_._peg_._424 or 1590_._308_._peg_._494 or 1590_._308_._peg_._553 or 1590_._308_._peg_._828) | -
oligopeptide-transporting ATPase | H2O [cytosol] + ATP [cytosol] + Ala-Gln [extracellular] => ADP [cytosol] + Phosphate [cytosol] + H+ [cytosol] + Ala-Gln [cytosol] | several | 3.6.3.23, 3.A.1.5.- | 1590_._308_._peg_._832 or 1590_._308_._peg_._830 or 1590_._308_._peg_._831 or (1590_._308_._peg_._1697 or 1590_._308_._peg_._1698 or 1590_._308_._peg_._424 or 1590_._308_._peg_._494 or 1590_._308_._peg_._553 or 1590_._308_._peg_._828) | -
Uracil permease | H+ [extracellular] + Uracil [extracellular] <=> H+ [cytosol] + Uracil [cytosol] | several | 2.A.40.-.- | 1590_._308_._peg_._2816 or 1590_._308_._peg_._1893 | -
ATP phosphohydrolase (polar-amino-acid-importing) | H2O [cytosol] + ATP [cytosol] + L-Glutamine [extracellular] => ADP [cytosol] + Phosphate [cytosol] + L-Glutamine [cytosol] + H+ [cytosol] | several | 3.6.3.21, 7.4.2.1 | 1590_._308_._peg_._596 | -
Dipeptide transport via ABC system (met-ala) | H2O [cytosol] + ATP [cytosol] + met-L-ala-L [extracellular] => ADP [cytosol] + Phosphate [cytosol] + H+ [cytosol] + met-L-ala-L [cytosol] | several | 3.A.1.5.- | 1590_._308_._peg_._832 or 1590_._308_._peg_._830 or 1590_._308_._peg_._831 or (1590_._308_._peg_._1697 or 1590_._308_._peg_._1698 or 1590_._308_._peg_._424 or 1590_._308_._peg_._494 or 1590_._308_._peg_._553 or 1590_._308_._peg_._828) | -
Dipeptide transport via ABC system (gly-asn) | H2O [cytosol] + ATP [cytosol] + gly-asn-L [extracellular] => ADP [cytosol] + Phosphate [cytosol] + H+ [cytosol] + gly-asn-L [cytosol] | several | 3.A.1.5.- | 1590_._308_._peg_._832 or 1590_._308_._peg_._830 or 1590_._308_._peg_._831 or (1590_._308_._peg_._1697 or 1590_._308_._peg_._1698 or 1590_._308_._peg_._424 or 1590_._308_._peg_._494 or 1590_._308_._peg_._553 or 1590_._308_._peg_._828) | -
Potassium uptake | K+ [extracellular] <=> K+ [cytosol] | several | 1.A.1.-.- | 1590_._308_._peg_._1800 | -
oligopeptide-transporting ATPase | H2O [cytosol] + ATP [cytosol] + Ala-His [extracellular] => ADP [cytosol] + Phosphate [cytosol] + H+ [cytosol] + Ala-His [cytosol] | several | 3.6.3.23, 3.A.1.5.- | 1590_._308_._peg_._832 or 1590_._308_._peg_._830 or 1590_._308_._peg_._831 or (1590_._308_._peg_._1697 or 1590_._308_._peg_._1698 or 1590_._308_._peg_._424 or 1590_._308_._peg_._494 or 1590_._308_._peg_._553 or 1590_._308_._peg_._828) | -
thiamine transport via ABC system | H2O [cytosol] + ATP [cytosol] + Thiamin [extracellular] => ADP [cytosol] + Phosphate [cytosol] + H+ [cytosol] + Thiamin [cytosol] | several | 7.6.2.p | 1590_._308_._peg_._2045 and 1590_._308_._peg_._2046 | -
CO2 transporter via diffusion | CO2 [extracellular] <=> CO2 [cytosol] | several | - | - | -
calcium transport in/out via proton antiporter | Ca2+ [extracellular] + H+ [cytosol] => Ca2+ [cytosol] + H+ [extracellular] | several | 2.A.19.-.- | - | -
Heme transport via ABC system | H2O [cytosol] + ATP [cytosol] + Heme [extracellular] => ADP [cytosol] + Phosphate [cytosol] + Heme [cytosol] + H+ [cytosol] | several | - | - | -
Octadecanoate transport via proton symport | H+ [extracellular] + ocdca [extracellular] => H+ [cytosol] + ocdca [cytosol] | several | - | - | -
Branched chain amino acid:H+ symporter (Isoleucine) | H+ [extracellular] + L-Isoleucine [extracellular] => H+ [cytosol] + L-Isoleucine [cytosol] | several | - | - | -
sulfate transport in via proton symport | Sulfate [extracellular] + H+ [extracellular] => Sulfate [cytosol] + H+ [cytosol] | several | 2.A.53.-.- | - | -
Pantothenate sodium symporter | PAN [extracellular] + Na+ [extracellular] => PAN [cytosol] + Na+ [cytosol] | several | - | - | -
spermidine transport via ABC system | H2O [cytosol] + ATP [cytosol] + Spermidine [extracellular] => ADP [cytosol] + Phosphate [cytosol] + H+ [cytosol] + Spermidine [cytosol] | several | 3.6.3.31 | - | -
chlorideion transport out via diffusion | Cl- [extracellular] => Cl- [cytosol] | several | - | - | -
NMN permease | Nicotinamide ribonucleotide [extracellular] => Nicotinamide ribonucleotide [cytosol] | several | - | - | -
ATP-dependent permease AUS1 | Lanosterol [extracellular] => Lanosterol [cytosol] | several | - | - | -
L-valine transport in via proton symport | H+ [extracellular] + L-Valine [extracellular] => H+ [cytosol] + L-Valine [cytosol] | several | - | - | -
folate transport via proton simport | H+ [extracellular] + Folate [extracellular] => H+ [cytosol] + Folate [cytosol] | several | - | - | -
Menaquinone transport | Menaquinone 7 [extracellular] => Menaquinone 7 [cytosol] | several | - | - | -
Copper transport via ABC system | H2O [cytosol] + ATP [cytosol] + Cu2+ [extracellular] => ADP [cytosol] + Phosphate [cytosol] + Cu2+ [cytosol] + H+ [cytosol] | several | - | 1590_._308_._peg_._2510 or 1590_._308_._peg_._2780 or 1590_._308_._peg_._2808 | -
Copper-transporting ATPase | H2O [cytosol] + ATP [cytosol] + Cu2+ [cytosol] => ADP [cytosol] + Phosphate [cytosol] + Cu2+ [extracellular] + H+ [cytosol] | several | 3.6.3.-, 3.6.3.4, 3.A.3.-.- | 1590_._308_._peg_._2510 or 1590_._308_._peg_._2780 or 1590_._308_._peg_._2808 | -
Mg2+-importing ATPase | H2O [cytosol] + ATP [cytosol] + Mg [extracellular] => ADP [cytosol] + Phosphate [cytosol] + H+ [cytosol] + Mg [cytosol] | several | 3.6.3.2, 7.2.2.m | - | -
magnesium transport in/out via permease (no H+) | Mg [cytosol] <=> Mg [extracellular] | several | 1.A.35.-.- | 1590_._308_._peg_._1748 | -

Genes: 1590_._308_._peg_._799, 1590_._308_._peg_._1286, 1590_._308_._peg_._1875, 1590_._308_._peg_._2585, 1590_._308_._peg_._1287, 1590_._308_._peg_._1874, 1590_._308_._peg_._2583, 1590_._308_._peg_._2510, 1590_._308_._peg_._2780, 1590_._308_._peg_._2808, 1590_._308_._peg_._1350, 1590_._308_._peg_._1780, 1590_._308_._peg_._2788, 1590_._308_._peg_._832, 1590_._308_._peg_._830, 1590_._308_._peg_._831, 1590_._308_._peg_._1697, 1590_._308_._peg_._1698, 1590_._308_._peg_._424, 1590_._308_._peg_._494, 1590_._308_._peg_._553, 1590_._308_._peg_._828, 1590_._308_._peg_._2703, 1590_._308_._peg_._602, 1590_._308_._peg_._620, 1590_._308_._peg_._840, 1590_._308_._peg_._1585, 1590_._308_._peg_._913, 1590_._308_._peg_._914, 1590_._308_._peg_._912, 1590_._308_._peg_._2309, 1590_._308_._peg_._2925, 1590_._308_._peg_._2058, 1590_._308_._peg_._2060, 1590_._308_._peg_._197, 1590_._308_._peg_._2596, 1590_._308_._peg_._1019, 1590_._308_._peg_._380, 1590_._308_._peg_._390, 1590_._308_._peg_._393, 1590_._308_._peg_._394, 1590_._308_._peg_._391, 1590_._308_._peg_._392, 1590_._308_._peg_._800, 1590_._308_._peg_._1153, 1590_._308_._peg_._60, 1590_._308_._peg_._1685, 1590_._308_._peg_._2693, 1590_._308_._peg_._2915, 1590_._308_._peg_._2916, 1590_._308_._peg_._76, 1590_._308_._peg_._2574, 1590_._308_._peg_._680, 1590_._308_._peg_._2020, 1590_._308_._peg_._2447, 1590_._308_._peg_._2613, 1590_._308_._peg_._2614, 1590_._308_._peg_._267, 1590_._308_._peg_._2816, 1590_._308_._peg_._2945, 1590_._308_._peg_._2947, 1590_._308_._peg_._768, 1590_._308_._peg_._524, 1590_._308_._peg_._780, 1590_._308_._peg_._297, 1590_._308_._peg_._295, 1590_._308_._peg_._300, 1590_._308_._peg_._301, 1590_._308_._peg_._296, 1590_._308_._peg_._1353, 1590_._308_._peg_._705, 1590_._308_._peg_._2318, 1590_._308_._peg_._3044, 1590_._308_._peg_._2145, 1590_._308_._peg_._2194, 1590_._308_._peg_._455, 1590_._308_._peg_._617, 1590_._308_._peg_._1049, 1590_._308_._peg_._1050, 1590_._308_._peg_._1051, 1590_._308_._peg_._1052, 1590_._308_._peg_._2087, 1590_._308_._peg_._2469, 1590_._308_._peg_._3026, 1590_._308_._peg_._888, 1590_._308_._peg_._1748, 1590_._308_._peg_._2080, 1590_._308_._peg_._2081, 1590_._308_._peg_._2717, 1590_._308_._peg_._2951, 1590_._308_._peg_._269, 1590_._308_._peg_._569, 1590_._308_._peg_._2579, 1590_._308_._peg_._775, 1590_._308_._peg_._776, 1590_._308_._peg_._777, 1590_._308_._peg_._1893, 1590_._308_._peg_._596, 1590_._308_._peg_._1800, 1590_._308_._peg_._2045, 1590_._308_._peg_._2046, 1590_._308_._peg_._147, 1590_._308_._peg_._2295, 1590_._308_._peg_._2296, 1590_._308_._peg_._2484, 1590_._308_._peg_._3019, 1590_._308_._peg_._37, 1590_._308_._peg_._40, 1590_._308_._peg_._2255, 1590_._308_._peg_._2256, 1590_._308_._peg_._2483